ROS detoxification in Staphylococcus epidermidis W23144
Subsystem of AGORA2 Staphylococcus epidermidis W23144, a genome-scale metabolic model of Staphylococcus epidermidis W23144, version 2.01. It holds 3 reactions and 7 genes.

- 2 H+ + 2 superoxide -> Hydrogen peroxide + O2 in the cytosol. Superoxide Dismutase (EC 1.15.1.1), encoded by HMPREF0791_RS07460 or HMPREF0791_RS07460.
- Hydrogen peroxide + Reduced thioredoxin -> 2 H2O + Oxidized thioredoxin in the cytosol. hydrogen peroxide reductase (thioredoxin) (EC 1.11.1.7), encoded by HMPREF0791_RS10510 or HMPREF0791_RS10490 or HMPREF0791_RS04670 or HMPREF0791_RS09325.
- 2 Hydrogen peroxide -> 2 H2O + O2 in the cytosol. Hydrogen-Peroxide:Hydrogen-Peroxide Oxidoreductase Ec:1.11.1.6, encoded by (HMPREF0791_RS08495 or WP_002446354.1) or (HMPREF0791_RS08495 or WP_002446354.1).

Genes: HMPREF0791_RS07460, HMPREF0791_RS10510, HMPREF0791_RS10490, HMPREF0791_RS04670, HMPREF0791_RS09325, HMPREF0791_RS08495, WP_002446354.1